KBase model GCF_001042635.1: Cofactor and Prosthetic Group Biosynthesis
Organism: Bifidobacterium scardovii JCM 12489 = DSM 13734
4 reactions and 6 genes.
The model file names no subsystems; reactions are grouped by the subsystem or pathway that their identifiers have in BiGG, VMH, KEGG or MetaCyc, so a group may be only a fragment of its pathway.

1. 2C-methyl-D-erythritol 2,4 cyclodiphosphate dehydratase (rxn05293_c0)
   NADH + H+ + 2-C-methyl-D-erythritol2-4-cyclodiphosphate => H2O + NAD + 1-Hydroxy-2-methyl-2-butenyl 4-diphosphate  (cytosol)
   Genes: ispG

2. thiazole phosphate synthesis (rxn09310_c0)
   ATP + L-Tyrosine + L-Cysteine + 1-deoxy-D-xylulose5-phosphate => H2O + CO2 + PPi + AMP + L-Alanine + 2 H+ + 4-Methyl-5--2-phosphoethyl-thiazole + 4-Hydroxy-benzylalcohol  (cytosol)
   Genes: thiS and BBSC_RS03975 and BBSC_RS01730 and BBSC_RS00855 and thiF

3. S-adenosylmethione:2-demethylmenaquinone methyltransferase (rxn10094_c0)
   S-Adenosyl-L-methionine + 2-Demethylmenaquinone 8 => S-Adenosyl-homocysteine + H+ + Menaquinone 8  (cytosol)

4. 4-amino-2-methyl-5-phosphomethylpyrimidine synthetase (rxn08131_c0)
   H2O + NAD + AIR => NADH + 2 Formate + 4 H+ + 4-Amino-5-phosphomethyl-2-methylpyrimidine  (cytosol)